One subsystem of KBase model GCF_000016645.1, a genome-scale metabolic model of Flavobacterium johnsoniae UW101: 11 reactions and 6 genes.
The model file names no subsystems; reactions are grouped by the subsystem or pathway that their identifiers have in BiGG, VMH, KEGG or MetaCyc, so a group may be only a fragment of its pathway.

- CTP + 2-C-methyl-D-erythritol4-phosphate ⇌ PPi + 4--cytidine5-diphospho-2-C-methyl-D-erythritol in the cytosol. CTP: 2-C-Methyl-D-erythritol 4-phosphate cytidylyltransferase (EC 2.7.7.60), encoded by FJOH_RS11665. KEGG R05633.
- 2 NADPH + 2 H+ + HMG-CoA → 2 NADP + CoA + Mevalonic acid in the cytosol. (R)-Mevalonate:NADP+ oxidoreductase (CoA acylating) (EC 1.1.1.34), no gene assigned. KEGG R02082.
- ATP + Mevalonic acid ⇌ ADP + H+ + 5-phosphomevalonate in the cytosol. ATP:(R)-mevalonate 5-phosphotransferase (EC 2.7.1.36), encoded by FJOH_RS07205. KEGG R02245.
- ATP + H+ + 5-phosphomevalonate → ADP + 5-diphosphomevalonate in the cytosol. ATP:(R)-5-phosphomevalonate phosphotransferase (EC 2.7.4.2), no gene assigned. KEGG R03245.
- ATP + 5-diphosphomevalonate → ADP + Phosphate + CO2 + Isopentenyldiphosphate in the cytosol. ATP:(R)-5-diphosphomevalonate carboxy-lyase (adding ATP; isopentenyl-diphosphate-forming) (EC 4.1.1.33), encoded by FJOH_RS07215. KEGG R01121.
- Isopentenyldiphosphate + Farnesyldiphosphate → PPi + H+ + Geranylgeranyl diphosphate in the cytosol. trans,trans-Farnesyl-diphosphate:isopentenyl-diphosphate farnesyltranstransferase (EC 2.5.1.29), encoded by FJOH_RS06565. KEGG R02061.
- Isopentenyldiphosphate ⇌ DMAPP in the cytosol. Isopentenyl-diphosphate delta3-delta2-isomerase (EC 5.3.3.2), encoded by idi [FJOH_RS01440]. KEGG R01123.
- Isopentenyldiphosphate + DMAPP → PPi + H+ + Geranyldiphosphate in the cytosol. Dimethylallyl-diphosphate:isopentenyl-diphosphate (EC 2.5.1.1), encoded by FJOH_RS06565. KEGG R01658.
- Isopentenyldiphosphate + Geranyldiphosphate → PPi + H+ + Farnesyldiphosphate in the cytosol. Geranyl-diphosphate:isopentenyl-diphosphate geranyltrans-transferase (EC 2.5.1.10), encoded by FJOH_RS06565. KEGG R02003.
- 8 Isopentenyldiphosphate + Farnesyldiphosphate ⇌ 8 PPi + 8 H+ + Bactoprenyl diphosphate in the cytosol. Undecaprenyl diphosphate synthase (EC 2.5.1.31), encoded by FJOH_RS08765.
- 3 Isopentenyldiphosphate + Farnesyldiphosphate → 3 PPi + 3 H+ + all-trans-Hexaprenyl diphosphate in the cytosol. (2E,6E)-farnesyl-diphosphate:isopentenyl-diphosphate farnesyltranstransferase (adding 3 isopentenyl units) (EC 2.5.1.83), no gene assigned. KEGG R09245.

Subsystem: Terpenoid backbone biosynthesis